Reactions with no subsystem in Ehrlichia ruminantium (strain Welgevonden)
Subsystem of Path2Models BMID000000142657, a genome-scale metabolic model of Ehrlichia ruminantium (strain Welgevonden). It holds 10 reactions and 15 genes.

1. succinate:acceptor oxidoreductase, EC 1.3.99.1
   AH2 + fumarate(2-) ⇌ succinate(2-) + an oxidized electron acceptor  (intracellular)
   Genes: ERWE_CDS_01890 or ERWE_CDS_01900 or ERWE_CDS_07150 or ERWE_CDS_07160

2. R07462, EC 2.7.7.73
   C15814 ⇌ C15815  (intracellular)
   Genes: ERWE_CDS_08990

3. R07465
   2-iminoacetate + C15815 + L-tyrosine zwitterion ⇌ 4-methyl-5-(2-phosphonatooxyethyl)thiazole(2-)  (intracellular)
   Genes: ERWE_CDS_08040

4. R07464
   4-methyl-5-(2-phosphonatooxyethyl)thiazole(2-) ⇌ C15815 + 1-deoxy-D-xylulose 5-phosphate(2-) + L-tyrosine zwitterion  (intracellular)
   Genes: ERWE_CDS_08040

5. citrate hydroxymutase, EC 4.2.1.3
   isocitrate(3-) ⇌ citrate  (intracellular)
   Genes: ERWE_CDS_08380

6. citrate oxaloacetate-lyase (forming acetate from the pro-S carboxymethyl group of citrate), EC 4.1.3.6
   citrate ⇌ acetate + oxaloacetate  (intracellular)
   Genes: ERWE_CDS_00690

7. pyruvate:NAD+ 2-oxidoreductase (CoA-acetylating), EC 1.2.1.-, 1.2.1.51, 1.2.4.1, 1.8.1.4, 2.3.1.12
   CoA + pyruvate + NAD(+) ⇌ NADH(2-) + CO(2) + acetyl-CoA(4-)  (intracellular)
   Genes: ERWE_CDS_00610 or ERWE_CDS_00950 or ERWE_CDS_01380 or ERWE_CDS_05380 or ERWE_CDS_07920

8. 2-Oxoglutarate dehydrogenase complex, EC 1.2.1.52, 1.2.4.2, 1.8.1.4, 2.3.1.61
   CoA + 2-oxoglutarate + NAD(+) ⇌ NADH(2-) + CO(2) + succinyl-CoA(5-)  (intracellular)
   Genes: ERWE_CDS_01380 or ERWE_CDS_02690 or ERWE_CDS_05380 or ERWE_CDS_08690

9. 2-oxoglutarate:[dihydrolipoyllysine-residue succinyltransferase]-lipoyllysine 2-oxidoreductase (decarboxylating, acceptor-succinylating), EC 1.2.4.2
   2 H(+) + 2-oxoglutarate + Enzyme N6-(lipoyl)lysine ⇌ CO(2) + [Dihydrolipoyllysine-residue succinyltransferase] S-succinyldihydrolipoyllysine  (intracellular)
   Genes: ERWE_CDS_01380 or ERWE_CDS_02690 or ERWE_CDS_05380 or ERWE_CDS_08690

10. BIOMASS_REACTION
   glycine + L-tyrosine zwitterion + L-aspartate(1-) + L-lysinium(1+) + L-threonine zwitterion + L-isoleucine zwitterion + L-leucine zwitterion + L-valine zwitterion + L-argininium(1+) + L-asparagine zwitterion + glutamate(1-) + L-glutamine zwitterion + L-proline + L-histidine zwitterion + L-alanine zwitterion + L-serine + L-cysteine zwitterion + L-methionine zwitterion + L-phenylalanine + L-tryptophan zwitterion + AMP + GMP(3-) + CMP + UMP(2-) + dAMP + dGMP(2-) + dCMP(2-) + dTMP + glycogen + ATP → ADP + phosphate + biomass  (biomass)